FP (Clem-Jos/pairwise_tool_comp): Capsular Polysaccharide Biosynthesis
Organism: an organism or community that the file does not name
5 reactions and 12 genes.

1. glucose-1-phosphate thymidylyltransferase (G1PTT), EC 2.7.7.24
   H+ + dTTP + D-Glucose 1-phosphate -> Diphosphate + dTDPglucose  (cytoplasm)
   Genes: COBRAProtein272 [FAEPRAA2165_03480]

2. dTDPglucose 4,6-dehydratase (TDPGDH), EC 4.2.1.46
   dTDPglucose -> H2O + dTDP-4-dehydro-6-deoxy-D-glucose  (cytoplasm)
   Genes: COBRAProtein553 [FAEPRAA2165_03483]

3. dTDP-4-dehydrorhamnose 3,5-epimerase (TDPDRE), EC 5.1.3.13
   dTDP-4-dehydro-6-deoxy-D-glucose -> dTDP-4-dehydro-6-deoxy-L-mannose  (cytoplasm)
   Genes: COBRAProtein550 [FAEPRAA2165_02978]

4. dTDP-4-dehydrorhamnose reductase (TDPDRR), EC 1.1.1.133
   H+ + NADPH + dTDP-4-dehydro-6-deoxy-L-mannose -> NADP+ + dTDP-L-rhamnose  (cytoplasm)
   Genes: COBRAProtein551 [FAEPRAA2165_02430] or COBRAProtein552 [FAEPRAA2165_03481]

5. Capsular polysaccharide synthesis (F. prausnitzii, putative) (CPSS_FP)
   UDPglucose + UDP-N-acetyl-D-galactosamine + UDP-D-galacto-1,4-furanose + dTDP-L-rhamnose -> Capsular polysaccharide (F. prausnitzii, putative)  (cytoplasm)
   Genes: COBRAProtein177 [FAEPRAA2165_00979] and COBRAProtein178 [FAEPRAA2165_02449] and COBRAProtein179 [FAEPRAA2165_02448] and COBRAProtein180 [FAEPRAA2165_00988] and COBRAProtein181 [FAEPRAA2165_00975] and COBRAProtein182 [FAEPRAA2165_00974] and COBRAProtein183 [FAEPRAA2165_00986]